One subsystem of SRR9221909.asm1 (Gibbons-Lab/2021_microbiome_course_data), a genome-scale metabolic model of an organism or community that the file does not name: 5 reactions and 2 genes.
The model file names no subsystems; reactions are grouped by the subsystem or pathway that their identifiers have in BiGG, VMH, KEGG or MetaCyc, so a group may be only a fragment of its pathway.

1. Cadaverine aminotranferase
   1,5-Diaminopentane + 2-Oxoglutarate -> L-Glutamate + H2O + H+ + Piperideine  (cytosol)

2. 5-aminopentanoate:2-oxoglutarate aminotransferase, EC 2.6.1.48
   5-Aminopentanoate + 2-Oxoglutarate <-> L-Glutamate + 5-Oxopentanoate  (cytosol)
   Genes: k79_106_110

3. Glutarate-semialdehyde:NAD+ oxidoreductase, EC 1.2.1.20
   H2O + Nicotinamide adenine dinucleotide + 5-Oxopentanoate <-> Glutarate + 2 H+ + Nicotinamide adenine dinucleotide - reduced  (cytosol)

4. Glutarate hydroxylase
   2-Oxoglutarate + Glutarate + O2 -> (S)-2-Hydroxyglutarate + CO2 + Succinate  (cytosol)

5. Piperideine dehydrogenase, EC 1.5.1
   2 H2O + Nicotinamide adenine dinucleotide + Piperideine -> 5-Aminopentanoate + H+ + Nicotinamide adenine dinucleotide - reduced  (cytosol)
   Genes: k79_114_69

Subsystem: Lysine metabolism